Vitamin B6 metabolism in an organism or community that the file does not name
Subsystem of MEint4252_SEED_model (celawson87/reverseEcology), a genome-scale metabolic model of an organism or community that the file does not name. It holds 7 reactions and 6 genes.
The model file names no subsystems; reactions are grouped by the subsystem or pathway that their identifiers have in BiGG, VMH, KEGG or MetaCyc, so a group may be only a fragment of its pathway.

- H2O + 4-(Phosphonooxy)-threonine → 4-Hydroxy-L-threonine + H+ + Phosphate in the cytosol_0. O-Phospho-4-hydroxy-L-threonine phospho-lyase (adding water) (EC 4.2.3.1), encoded by kb|g.261699.CDS.55.
- H2O + Pyridoxamine phosphate + O2 → Pyridoxal phosphate + NH3 + H2O2 in the cytosol_0. Pyridoxamine-5'-phosphate:oxygen oxidoreductase (deaminating) (EC 1.4.3.5), encoded by kb|g.261699.CDS.49.
- D-Ribulose5-phosphate + Glyceraldehyde3-phosphate + L-Glutamine → 2 H+ + Pyridoxal phosphate + Phosphate + 3 H2O + L-Glutamate in the cytosol_0. rxn05144, encoded by kb|g.261699.CDS.25 or kb|g.261699.CDS.24.
- 4-(Phosphonooxy)-threonine + 2-Oxoglutarate ⇌ 2-Oxo-3-hydroxy-4-phosphobutanoate + L-Glutamate in the cytosol_0. O-Phospho-4-hydroxy-L-threonine:2-oxoglutarate aminotransferase (EC 2.6.1.52), encoded by kb|g.261699.CDS.50.
- D-Erythrose4-phosphate + H2O + NAD → 2 H+ + NADH + 4-Phosphoerythronate in the cytosol_0. D-erythrose 4-phosphate:NAD+ oxidoreductase (EC 1.2.1.72), encoded by kb|g.261699.CDS.70.
- O2 + Pyridoxine phosphate → Pyridoxal phosphate + H2O2 in the cytosol_0. Pyridoxine 5-phosphate:oxygen oxidoreductase (deaminating) (EC 1.4.3.5), encoded by kb|g.261699.CDS.49.
- H+ + 2-Amino-3-oxo-4-phosphonooxybutyrate → CO2 + 3-Amino-2-oxopropyl phosphate in the cytosol_0. rxn05116, encoded by unknown gene.